One subsystem of 462367.0 (lanl/friendlyNets), a genome-scale metabolic model of Flavisolibacter ginsengisoli: 9 reactions and 8 genes.
The model file names no subsystems; reactions are grouped by the subsystem or pathway that their identifiers have in BiGG, VMH, KEGG or MetaCyc, so a group may be only a fragment of its pathway.

- D-fructose-1-phosphate + ATP => ADP + H+ + D-fructose-1,6-bisphosphate in the cytosol. ATP:D-fructose-1-phosphate 6-phosphotransferase (EC 2.7.1.56), encoded by SHF42658.1.
- D-fructose-1-phosphate <=> D-Glyceraldehyde + Glycerone-phosphate in the cytosol. D-Fructose 1-phosphate D-glyceraldehyde-3-phosphate-lyase (EC 4.1.2.13), encoded by SHF48939.1.
- GDP-L-fucose + NADP <=> NADPH + H+ + GDP-4-dehydro-D-rhamnose in the cytosol. GDP-L-fucose:NADP+ 4-oxidoreductase (3,5-epimerizing) (EC 1.1.1.271), encoded by SHF73027.1.
- D-mannose-6-phosphate <=> D-Mannose1-phosphate in the cytosol. D-Mannose 6-phosphate 1,6-phosphomutase (EC 5.4.2.8), encoded by SHE57176.1.
- D-Mannose1-phosphate + GTP => PPi + GDP-mannose in the cytosol. GTP:alpha-D-mannose-1-phosphate guanylyltransferase (EC 2.7.7.13), encoded by SHF53330.1.
- GDP-mannose => GDP-4-dehydro-D-rhamnose + H2O in the cytosol. GDP-mannose 4,6-hydro-lyase (GDP-4-dehydro-6-deoxy-D-mannose-forming) (EC 4.2.1.47), encoded by SHF73060.1.
- H2O + 2 NAD + GDP-mannose <=> GDP-D-mannuronate + 2 NADH + 3 H+ in the cytosol. GDP-D-mannose:NAD+ 6-oxidoreductase (EC 1.1.1.132), encoded by SHF39156.1.
- H2O + GDP-mannose <=> 2 H+ + GMP + D-Mannose1-phosphate in the cytosol. GDP-mannose mannophosphohydrolase (EC 3.6.1.-, 3.6.1.21), encoded by SHF82846.1.
- GDP + D-Mannose1-phosphate => Phosphate + GDP-mannose in the cytosol. GDP:D-mannose-1-phosphate guanylyltransferase (EC 2.7.7.22), encoded by SHF53330.1.

Genes: SHF73060.1, SHF53330.1, SHF42658.1, SHF39156.1, SHF82846.1, SHF48939.1, SHF73027.1, SHE57176.1

Subsystem: Fructose and mannose metabolism